One subsystem of AGORA 1.03 Clostridium viride DSM 6836, a genome-scale metabolic model of Clostridium viride DSM 6836: 4 reactions and 14 genes.

reaction | equation | compartment | EC | gene rule | PMID
3, 4-Dihydroxyphenylethyleneglycol:NAD+ Oxidoreductase | 3,4-Dihydroxymandelaldehyde + H+ + NADH <-> 3,4-Dihydroxyphenylethyleneglycol + NAD+ | cytosol | 1.1.1.1 | g.240353.CDS.210 or g.240353.CDS.1508 or g.240353.CDS.759 or g.240353.CDS.1144 or g.240353.CDS.1165 or g.240353.CDS.888 or g.240353.CDS.587 | -
prephenate dehydrogenase | NAD+ + Prephenate -> 3-(4-hydroxyphenyl)pyruvate + CO2 + NADH | cytosol | 1.3.1.12 | g.240353.CDS.2200 | -
Tyrosine Transaminase | 2-Oxoglutarate + L-tyrosine <-> 3-(4-hydroxyphenyl)pyruvate + L-glutamate(1-) | cytosol | 2.6.1.1, 2.6.1.5, 2.6.1.57 | (g.240353.CDS.1272 or g.240353.CDS.940 or g.240353.CDS.1107 or g.240353.CDS.507 or g.240353.CDS.1636) or (g.240353.CDS.1272 or g.240353.CDS.940) or (unknown gene and g.240353.CDS.2064) | -
PrephenateNADP+ oxidoreductase(decarboxylating) | NADP+ + Prephenate -> 3-(4-hydroxyphenyl)pyruvate + CO2 + NADPH | cytosol | 1.3.1.13 | g.240353.CDS.2200 | -

Genes: g.240353.CDS.210, g.240353.CDS.1508, g.240353.CDS.759, g.240353.CDS.1144, g.240353.CDS.1165, g.240353.CDS.888, g.240353.CDS.587, g.240353.CDS.2200, g.240353.CDS.1272, g.240353.CDS.940, g.240353.CDS.1107, g.240353.CDS.507, g.240353.CDS.1636, g.240353.CDS.2064

Subsystem: Tyrosine metabolism